Cysteine and methionine metabolism - Bacillus subtilis subsp. subtilis BAB-1
KEGG pathway bsy00270
Organism: Bacillus subtilis subsp. subtilis BAB-1 (Prokaryotes > Bacteria > Bacilli > Bacillus)
Derived from the reference map by orthology, which does not show that the pathway is active here.
Class: Metabolism > Amino acid metabolism

Cysteine and methionine are sulfur-containing amino acids. Cysteine is synthesized from serine through different pathways in different organism groups. In bacteria and plants, cysteine is converted from serine (via acetylserine) by transfer of hydrogen sulfide. In animals, methionine-derived homocysteine is used as sulfur source and its condensation product with serine (cystathionine) is converted to cysteine. Cysteine is metabolized to pyruvate in multiple routes. Methionine is an essential amino acid, which animals cannot synthesize. In bacteria and plants, methionine is synthesized from aspartate. S-Adenosylmethionine (SAM), synthesized from methionine and ATP, is a methyl group donor in many important transfer reactions including DNA methylation for regulation of gene expression. SAM may also be used to regenerate methionine in the methionine salvage pathway.

Methionine salvage pathway (module M00034, complete in this genome):
Step 1: L-Methionine => S-Adenosyl-L-methionine. Orthophosphate + Diphosphate + S-Adenosyl-L-methionine <=> ATP + L-Methionine + H2O (R00177, EC 2.5.1.6). Catalysed by S-adenosylmethionine synthetase: I653_14640.
Step 2: S-Adenosyl-L-methionine => S-Adenosylmethioninamine. S-Adenosyl-L-methionine + H+ <=> S-Adenosylmethioninamine + CO2 (R00178, EC 4.1.1.50). Catalysed by S-adenosylmethionine decarboxylase: I653_13855.
Step 3: S-Adenosylmethioninamine => 5'-Methylthioadenosine. S-Adenosylmethioninamine + Putrescine <=> 5'-Methylthioadenosine + Spermidine (R01920, EC 2.5.1.16). Catalysed by spermidine synthase: I653_18380.
Step 4: 5'-Methylthioadenosine => 5-Methylthio-D-ribose. 5'-Methylthioadenosine + H2O <=> Adenine + 5-Methylthio-D-ribose (R01401, EC 3.2.2.9). Catalysed by adenosylhomocysteine nucleosidase: I653_12950.
Step 5: 5-Methylthio-D-ribose => S-Methyl-5-thio-D-ribose 1-phosphate. ATP + 5-Methylthio-D-ribose <=> ADP + S-Methyl-5-thio-D-ribose 1-phosphate (R04143, EC 2.7.1.100). Catalysed by 5-methylthioribose kinase: mtnK (I653_06960).
Alternative to steps 4-5: 5'-Methylthioadenosine => S-Methyl-5-thio-D-ribose 1-phosphate. 5'-Methylthioadenosine + Orthophosphate <=> Adenine + S-Methyl-5-thio-D-ribose 1-phosphate (R01402, EC 2.4.2.28). Catalysed by purine-nucleoside/S-methyl-5'-thioadenosine phosphorylase / adenosine deaminase: I653_07910.
Step 6: S-Methyl-5-thio-D-ribose 1-phosphate <=> S-Methyl-5-thio-D-ribulose 1-phosphate (R04420, EC 5.3.1.23). Catalysed by methylthioribose-1-phosphate isomerase: mtnA (I653_06955).
Step 7: S-Methyl-5-thio-D-ribulose 1-phosphate => 2,3-Diketo-5-methylthiopentyl-1-phosphate. S-Methyl-5-thio-D-ribulose 1-phosphate <=> 2,3-Diketo-5-methylthiopentyl-1-phosphate + H2O (R07392, EC 4.2.1.109). Catalysed by methylthioribulose-1-phosphate dehydratase: I653_06985.
Step 8: 2,3-Diketo-5-methylthiopentyl-1-phosphate <=> 2-Hydroxy-3-keto-5-methylthiopentenyl-1-phosphate (R07393, EC 5.3.2.5). Catalysed by 2,3-diketo-5-methylthiopentyl-1-phosphate enolase: mtnW (I653_06975).
Step 9: 2-Hydroxy-3-keto-5-methylthiopentenyl-1-phosphate => 1,2-Dihydroxy-5-(methylthio)pent-1-en-3-one. 2-Hydroxy-3-keto-5-methylthiopentenyl-1-phosphate + H2O <=> 1,2-Dihydroxy-5-(methylthio)pent-1-en-3-one + Orthophosphate (R07394, EC 3.1.3.87). Catalysed by 2-hydroxy-3-keto-5-methylthiopentenyl-1-phosphate phosphatase: mtnX (I653_06980).
Step 10: 1,2-Dihydroxy-5-(methylthio)pent-1-en-3-one => 4-Methylthio-2-oxobutanoic acid. 1,2-Dihydroxy-5-(methylthio)pent-1-en-3-one + Oxygen <=> 4-Methylthio-2-oxobutanoic acid + Formate (R07364, EC 1.13.11.54). Catalysed by 1,2-dihydroxy-3-keto-5-methylthiopentene dioxygenase: I653_06990.
Step 11: 4-Methylthio-2-oxobutanoic acid <=> L-Methionine. L-Glutamine + 4-Methylthio-2-oxobutanoic acid <=> 2-Oxoglutaramate + L-Methionine (R12507, EC 2.6.1.117). Catalysed by L-glutamine---4-(methylsulfanyl)-2-oxobutanoate aminotransferase: I653_06970.

Methionine biosynthesis, aspartate => homoserine => methionine (module M00017, complete in this genome):
Step 1: L-Aspartate => 4-Phospho-L-aspartate. ATP + L-Aspartate <=> ADP + 4-Phospho-L-aspartate (R00480, EC 2.7.2.4). Catalysed by aspartate kinase: I653_08610, I653_13590, I653_01925.
Step 2: 4-Phospho-L-aspartate => L-Aspartate 4-semialdehyde. L-Aspartate 4-semialdehyde + Orthophosphate + NADP+ <=> 4-Phospho-L-aspartate + NADPH + H+ (R02291, EC 1.2.1.11). Catalysed by aspartate-semialdehyde dehydrogenase: I653_08605.
Step 3: L-Aspartate 4-semialdehyde <=> L-Homoserine. L-Homoserine + NAD+ <=> L-Aspartate 4-semialdehyde + NADH + H+ (R01773, EC 1.1.1.3). Catalysed by homoserine dehydrogenase: I653_15545. Alternatively: L-Homoserine + NADP+ <=> L-Aspartate 4-semialdehyde + NADPH + H+ (R01775, EC 1.1.1.3). Catalysed by homoserine dehydrogenase: I653_15545.
Step 4: L-Homoserine <=> O-Succinyl-L-homoserine. Succinyl-CoA + L-Homoserine <=> CoA + O-Succinyl-L-homoserine (R01777, EC 2.3.1.46). Catalysed by homoserine O-succinyltransferase/O-acetyltransferase: I653_10415.
Step 5: O-Succinyl-L-homoserine => L-Cystathionine. O-Succinyl-L-homoserine + L-Cysteine <=> L-Cystathionine + Succinate (R03260, EC 2.5.1.48). Catalysed by cystathionine gamma-synthase: I653_06035.
Step 6: From the product of step 3: L-Homoserine => O-Phospho-L-homoserine. ATP + L-Homoserine <=> ADP + O-Phospho-L-homoserine (R01771, EC 2.7.1.39). Catalysed by homoserine kinase: I653_15535.
Step 7: O-Phospho-L-homoserine => L-Cystathionine. Reaction R13363. No gene is listed for this step.
Step 8: L-Cystathionine => L-Homocysteine. L-Cystathionine + H2O <=> L-Homocysteine + Ammonia + Pyruvate (R01286, EC 4.4.1.13). Catalysed by cysteine-S-conjugate beta-lyase: I653_06040; cysteine-S-conjugate beta-lyase: I653_15130.
Step 9: L-Homocysteine => L-Methionine. 5-Methyltetrahydrofolate + L-Homocysteine <=> Tetrahydrofolate + L-Methionine (R00946, EC 2.1.1.13). Catalysed by methionine synthase / methylenetetrahydrofolate reductase (NADH): I653_05570. Alternatively: 5-Methyltetrahydropteroyltri-L-glutamate + L-Homocysteine <=> Tetrahydropteroyltri-L-glutamate + L-Methionine (R04405, EC 2.1.1.14). Catalysed by 5-methyltetrahydropteroyltriglutamate--homocysteine methyltransferase: I653_06755.

Cysteine biosynthesis, methionine => cysteine (module M00609, complete in this genome):
Step 1: L-Methionine => S-Adenosyl-L-methionine. Reaction R00177 (I653_14640), as in step 1 of module M00034.
Step 2: S-Adenosyl-L-methionine <=> S-Adenosyl-L-homocysteine (R10404, EC 2.1.1.-). Catalysed by putative AdoMet-dependent methyltransferase: I653_12955.
Step 3: S-Adenosyl-L-homocysteine => S-Ribosyl-L-homocysteine. S-Adenosyl-L-homocysteine + H2O <=> S-Ribosyl-L-homocysteine + Adenine (R00194, EC 3.2.2.9). Catalysed by adenosylhomocysteine nucleosidase: I653_12950.
Step 4: S-Ribosyl-L-homocysteine => L-Homocysteine. S-Ribosyl-L-homocysteine <=> (S)-4,5-Dihydroxypentane-2,3-dione + L-Homocysteine (R01291, EC 4.4.1.21). Catalysed by S-ribosylhomocysteine lyase: I653_14700.
Step 5: L-Homocysteine => L-Cystathionine. O-Acetyl-L-serine + L-Homocysteine <=> L-Cystathionine + Acetate (R10305, EC 2.5.1.134). Catalysed by cystathionine beta-synthase (O-acetyl-L-serine): I653_12945.
Step 6: L-Cystathionine <=> L-Cysteine. L-Cystathionine + H2O <=> L-Cysteine + Ammonia + 2-Oxobutanoate (R01001, EC 4.4.1.1). Catalysed by cystathionine gamma-lyase / homocysteine desulfhydrase: I653_12940.

Cysteine biosynthesis, serine => cysteine (module M00021, complete in this genome):
Step 1: L-Serine <=> O-Acetyl-L-serine. L-Serine + Acetyl-CoA <=> O-Acetyl-L-serine + CoA (R00586, EC 2.3.1.30). Catalysed by serine O-acetyltransferase: I653_00470.
Step 2: O-Acetyl-L-serine + Hydrogen sulfide => L-Cysteine. O-Acetyl-L-serine + Hydrogen sulfide <=> L-Cysteine + Acetate (R00897, EC 2.5.1.47). Catalysed by cysteine synthase: I653_00365, I653_14350.

Further reactions:
1,2-Dihydroxy-5-(methylthio)pent-1-en-3-one => 3-(Methylthio)propanoate. 1,2-Dihydroxy-5-(methylthio)pent-1-en-3-one + Oxygen <=> 3-(Methylthio)propanoate + Formate + CO (R07363, EC 1.13.11.53). Catalysed by 1,2-dihydroxy-3-keto-5-methylthiopentene dioxygenase: I653_06990.
L-Homocysteine => L-Methionine. S-Methyl-L-methionine + L-Homocysteine <=> 2 L-Methionine (R11063, EC 2.1.1.10). Catalysed by homocysteine S-methyltransferase: mmuM (I653_01170).
L-Homoserine => O-Acetyl-L-homoserine. Acetyl-CoA + L-Homoserine <=> CoA + O-Acetyl-L-homoserine (R01776, EC 2.3.1.31). Catalysed by homoserine O-succinyltransferase/O-acetyltransferase: I653_10415.
O-Acetyl-L-homoserine => L-Homocysteine. O-Acetyl-L-homoserine + Thiosulfate + Thioredoxin + H+ <=> L-Homocysteine + Sulfite + Thioredoxin disulfide + Acetate (R02026). Catalysed by cystathionine gamma-synthase: I653_06035.
O-Acetyl-L-homoserine => L-Cystathionine. O-Acetyl-L-homoserine + L-Cysteine <=> L-Cystathionine + Acetate (R03217, EC 2.5.1.48). Catalysed by cystathionine gamma-synthase: I653_06035.
O-Succinyl-L-homoserine => 2-Oxobutanoate. O-Succinyl-L-homoserine + H2O <=> 2-Oxobutanoate + Succinate + Ammonia (R00999, EC 2.5.1.48). Catalysed by cystathionine gamma-synthase: I653_06035.
2-Oxobutanoate <=> (S)-2-Aminobutanoate. (S)-2-Aminobutanoate + 2-Oxoglutarate <=> 2-Oxobutanoate + L-Glutamate (R10991, EC 2.6.1.42). Catalysed by branched-chain amino acid aminotransferase: I653_18925, I653_01160.
O-Succinyl-L-homoserine => L-Homocysteine. O-Succinyl-L-homoserine + Hydrogen sulfide <=> L-Homocysteine + Succinate (R01288, EC 2.5.1.48). Catalysed by cystathionine gamma-synthase: I653_06035.
L-Cysteine <=> Pyruvate. L-Cysteine + H2O <=> Hydrogen sulfide + Pyruvate + Ammonia (R00782, EC 4.4.1.1, 4.4.1.13). Catalysed by cysteine-S-conjugate beta-lyase: I653_06040; cysteine-S-conjugate beta-lyase: I653_15130; cystathionine gamma-lyase / homocysteine desulfhydrase: I653_12940.
L-Cysteine => 3-Sulfino-L-alanine. L-Cysteine + Oxygen <=> 3-Sulfino-L-alanine (R00893, EC 1.13.11.20). Catalysed by cysteine dioxygenase: I653_14955.
3-Sulfino-L-alanine => 3-Sulfinylpyruvate. 3-Sulfino-L-alanine + 2-Oxoglutarate <=> 3-Sulfinylpyruvate + L-Glutamate (R02619, EC 2.6.1.1). Catalysed by aspartate aminotransferase: I653_10665; aspartate aminotransferase: I653_04825.
Mercaptopyruvate => 3-Mercaptolactate. 3-Mercaptolactate + NAD+ <=> Mercaptopyruvate + NADH + H+ (R03104, EC 1.1.1.27). Catalysed by L-lactate dehydrogenase: ldh (I653_01505).
L-Cysteine <=> Mercaptopyruvate. L-Cysteine + 2-Oxoglutarate <=> Mercaptopyruvate + Glutamate (R00896, EC 2.6.1.1). Catalysed by aspartate aminotransferase: I653_10665; aspartate aminotransferase: I653_04825.
L-Cysteate <=> 3-Sulfopyruvate. L-Cysteate + 2-Oxoglutarate <=> 3-Sulfopyruvate + L-Glutamate (R02433, EC 2.6.1.1). Catalysed by aspartate aminotransferase: I653_10665; aspartate aminotransferase: I653_04825.
L-Cysteine <=> D-Cysteine (R00903, EC 5.1.1.10). Catalysed by amino-acid racemase: I653_16730.
L-Cystine => Thiocysteine. L-Cystine + H2O <=> Pyruvate + Ammonia + Thiocysteine (R02408, EC 4.4.1.1, 4.4.1.13). Catalysed by cysteine-S-conjugate beta-lyase: I653_06040; cysteine-S-conjugate beta-lyase: I653_15130; cystathionine gamma-lyase / homocysteine desulfhydrase: I653_12940.
L-Serine => Dehydroalanine. L-Serine <=> Dehydroalanine + H2O (R00590, EC 4.3.1.17). Catalysed by L-serine dehydratase: I653_08150, I653_08155.
O-Phospho-L-serine <=> 3-Phosphonooxypyruvate. O-Phospho-L-serine + 2-Oxoglutarate <=> 3-Phosphonooxypyruvate + L-Glutamate (R04173, EC 2.6.1.52). Catalysed by phosphoserine aminotransferase: I653_05055.
3-Phosphonooxypyruvate <=> 3-Phospho-D-glycerate. 3-Phospho-D-glycerate + NAD+ <=> 3-Phosphonooxypyruvate + NADH + H+ (R01513, EC 1.1.1.95). Catalysed by D-3-phosphoglycerate dehydrogenase / 2-oxoglutarate reductase: I653_09650, I653_11030.
O-Phospho-L-serine => L-Cysteine. O-Phospho-L-serine + Hydrogen sulfide <=> L-Cysteine + Orthophosphate (R07274, EC 2.5.1.47). Catalysed by cysteine synthase: I653_00365, I653_14350.
L-Methionine S-oxide => L-Methionine. L-Methionine + Thioredoxin disulfide + H2O <=> L-Methionine S-oxide + Thioredoxin (R02025, EC 1.8.4.14). Catalysed by L-methionine (R)-S-oxide reductase: I653_14185.
(2R)-3-Sulfolactate <=> 3-Sulfopyruvate. (2R)-3-Sulfolactate + NAD+ <=> 3-Sulfopyruvate + NADH + H+ (R07136, EC 1.1.1.37). Catalysed by malate dehydrogenase: I653_13910.

Compounds on the reference map, across all species:
S-Adenosyl-L-methionine; S-Adenosyl-L-homocysteine; Pyruvate; L-Alanine; L-Aspartate; Glutathione; Sulfate; L-Serine; L-Methionine; Sulfite; L-Cysteine; 2-Oxobutanoate; L-Homocysteine; 5'-Methylthioadenosine; 3-Phospho-D-glycerate; L-Homoserine; Hydrogen sulfide; Methanethiol; L-Aspartate 4-semialdehyde; L-Cystine; L-Cysteate; 3-Sulfino-L-alanine; D-Cysteine; Mercaptopyruvate; O-Acetyl-L-serine; O-Phospho-L-serine; O-Acetyl-L-homoserine; O-Succinyl-L-homoserine; S-Adenosylmethioninamine; 4-Methylthio-2-oxobutanoic acid; 1-Aminocyclopropane-1-carboxylate; L-Homocystine; Thiocysteine; Dehydroalanine; L-Cystathionine; (S)-2-Aminobutanoate; L-Methionine S-oxide; 4-Phospho-L-aspartate; 5-Methylthio-D-ribose; N-Formylmethionine; 3-Phosphonooxypyruvate; S-Inosyl-L-homocysteine; S-Ribosyl-L-homocysteine; S-Methyl-5-thio-D-ribose 1-phosphate; S-Methyl-5-thio-D-ribulose 1-phosphate; Nicotianamine; Aminoacyl-L-methionine; S-Glutathionyl-L-cysteine; 3-Sulfinylpyruvate; 3-Sulfopyruvate; 3-Mercaptolactate; S-Sulfo-L-cysteine; Ethylene; 3-(Methylthio)propanoate; Sulfur dioxide; 1-Deoxy-D-xylulose 5-phosphate; HSO3-; (S)-3-Sulfolactate; (2R)-3-Sulfolactate; 1,2-Dihydroxy-5-(methylthio)pent-1-en-3-one; 2,3-Diketo-5-methylthiopentyl-1-phosphate; 2-Hydroxy-3-keto-5-methylthiopentenyl-1-phosphate; N-Acyl-L-homoserine lactone; 5'-S-Methyl-5'-thioinosine; gamma-L-Glutamyl-L-2-aminobutyrate; Ophthalmate; S-Methyl-1-thio-D-xylulose 5-phosphate

Modules complete in this genome:
Cysteine biosynthesis, serine => cysteine (M00021)
Methionine salvage pathway (M00034)
Methionine biosynthesis, aspartate => homoserine => methionine (M00017)
Cysteine biosynthesis, methionine => cysteine (M00609)

Related pathways:
Glycolysis / Gluconeogenesis; Alanine, aspartate and glutamate metabolism; Glycine, serine and threonine metabolism; Valine, leucine and isoleucine biosynthesis; Taurine and hypotaurine metabolism; Glutathione metabolism; Pyruvate metabolism; Propanoate metabolism; Pantothenate and CoA biosynthesis; Terpenoid backbone biosynthesis; Sulfur metabolism
